One subsystem of Klebsiella pneumoniae MGH 78578 SEED model (ModelSEED/ProjectNotebooks), a genome-scale metabolic model of Klebsiella pneumoniae subsp. pneumoniae MGH 78578: 12 reactions and 12 genes.

1. ATP:D-ribose-5-phosphate pyrophosphotransferase, EC 2.7.6.1
   ATP + ribose-5-phosphate <=> AMP + PRPP  (cytosol)
   Genes: peg.2255

2. 5-Phosphoribosylamine:pyrophosphate phosphoribosyltransferase, EC 2.4.2.14
   H2O + L-Glutamine + PRPP => PPi + L-Glutamate + 5-Phosphoribosylamine  (cytosol)
   Genes: peg.2712

3. 5-Phospho-D-ribosylamine:glycine ligase (ADP-forming), EC 6.3.4.13
   ATP + Glycine + 5-Phosphoribosylamine => ADP + Phosphate + H+ + GAR  (cytosol)
   Genes: peg.4409

4. glycinamide ribonucleotide transformylase, EC 2.1.2.-
   ATP + Formate + GAR => ADP + Phosphate + H+ + N-Formyl-GAR  (cytosol)
   Genes: peg.2379

5. 5'-Phosphoribosylformylglycinamide:L-glutamine amido-ligase, EC 6.3.5.3
   H2O + ATP + L-Glutamine + N-Formyl-GAR => ADP + Phosphate + L-Glutamate + H+ + 5'-Phosphoribosylformylglycinamidine  (cytosol)
   Genes: peg.2890

6. 2-(Formamido)-N1-(5-phosphoribosyl)acetamidine cyclo-ligase, EC 6.3.3.1
   ATP + 5'-Phosphoribosylformylglycinamidine <=> ADP + Phosphate + H+ + AIR  (cytosol)
   Genes: peg.2830

7. 10-Formyltetrahydrofolate:5'-phosphoribosylglycinamide, EC 2.1.2.2
   10-Formyltetrahydrofolate + GAR <=> H+ + Tetrahydrofolate + N-Formyl-GAR  (cytosol)
   Genes: peg.2831

8. 10-Formyltetrahydrofolate:5'-phosphoribosyl-5-amino-4-, EC 2.1.2.3
   10-Formyltetrahydrofolate + AICAR <=> Tetrahydrofolate + FAICAR  (cytosol)
   Genes: peg.4410

9. IMP 1,2-hydrolase (decyclizing), EC 3.5.4.10
   H2O + IMP <=> FAICAR  (cytosol)
   Genes: peg.4410

10. 1-(5-Phospho-D-ribosyl)-5-amino-4-imidazolecarboxylate carboxy-lyase, EC 4.1.1.21
   H+ + 5'-Phosphoribosyl-4-carboxy-5-aminoimidazole => CO2 + AIR  (cytosol)
   Genes: peg.483 and peg.484

11. 1-(5-Phosphoribosyl)-5-amino-4-carboxyimidazole:L-aspartate ligase, EC 6.3.2.6
   ATP + L-Aspartate + 5'-Phosphoribosyl-4-carboxy-5-aminoimidazole => ADP + Phosphate + 2 H+ + SAICAR  (cytosol)
   Genes: peg.2816

12. 1-(5'-Phosphoribosyl)-5-amino-4-(N-succinocarboxamide)-imidazole, EC 4.3.2.2
   SAICAR <=> Fumarate + AICAR  (cytosol)
   Genes: peg.1157

Subsystem: De Novo Purine Biosynthesis